Organism: Bos taurus
Category: Metabolite Pathway / Metabolic
Propagated by homology from SMP0033457

Description:
A triglyceride (TG, triacylglycerol, TAG, or triacylglyceride) is an ester derived from glycerol and three fatty acids. Triglycerides are the main constituents of body fat in humans and other animals, as well as vegetable fat. They are also present in the blood to enable the bidirectional transference of adipose fat and blood glucose from the liver, and are a major component of human skin oils. (Wikipedia) De novo biosynthesis of triglycerides is also known as the phosphatidic acid pathway, and it is mainly associated with the liver and adipose tissue. All membrane-localized enzymes are coloured dark green in the image. First, dihydroxyacetone phosphate (or glycerone phosphate) from glycolysis is used by the cytosolic enzyme glycerol-3-phosphate dehydrogenase [NAD(+)] to synthesize sn-glycerol 3-phosphate. Second, the mitochondrial outer membrane enzyme glycerol-3-phosphate acyltransferase esterifies an acyl-group to the sn-1 position of sn-glycerol 3-phosphate to form 1-acyl-sn-glycerol 3-phosphate (lysophosphatidic acid or LPA). The next three steps are localized to the endoplasmic reticulum membrane. The enzyme 1-acyl-sn-glycerol-3-phosphate acyltransferase converts LPA into phosphatidic acid (1,2-diacyl-sn-glycerol 3-phosphate) by esterifying an acyl-group to the sn-2 position of the glycerol backbone. Next, magnesium-dependent phosphatidate phosphatase catalyzes the conversion of phosphatidic acid into diacylglycerol. Last, the enzyme diacylglycerol O-acyltransferase synthesizes triacylglycerol from diacylglycerol and a fatty acyl-CoA.

Proteins:
Glycerol-3-phosphate dehydrogenase [NAD(+)], cytoplasmic (GPD1, Q5EA88)

Metabolites:
Anteisoheneicosanoyl-CoA; Coenzyme A; DG(19:0/a-21:0/0:0); Dihydroxyacetone phosphate; Docosanoyl-CoA; Glycerol 3-phosphate; Hydrogen Ion; LysoPA(19:0/0:0); NAD; NADH; Nonadecanoyl-CoA; PA(19:0/a-21:0); Phosphate; TG(19:0/a-21:0/22:0); Water

Reactions among these elements:
1. Dihydroxyacetone phosphate + NADH => Glycerol 3-phosphate + NAD; enzyme: Glycerol-3-phosphate dehydrogenase [NAD(+)], cytoplasmic (GPD1)
2. Nonadecanoyl-CoA + Glycerol 3-phosphate => Coenzyme A + LysoPA(19:0/0:0); enzyme: Glycerol-3-phosphate acyltransferase (GNPAT), glycerol-3-phosphate acyltransferase
3. LysoPA(19:0/0:0) + Anteisoheneicosanoyl-CoA => Coenzyme A + PA(19:0/a-21:0); enzyme: 1-Acyl-sn-glycerol-3-phosphate acyltransferase (AGPAT1)
4. PA(19:0/a-21:0) + Water => DG(19:0/a-21:0/0:0) + Phosphate; enzyme: Phosphatidate phosphatase
5. DG(19:0/a-21:0/0:0) + Docosanoyl-CoA => TG(19:0/a-21:0/22:0) + Coenzyme A; enzyme: Diacylglycerol O-acyltransferase

References:
PMID 16305752, PMID 16276094, PMID 11860120, PMID 19393038, PMID 11827942, PMID 12077321

Pathway: De Novo Triacylglycerol Biosynthesis TG(19:0/a-21:0/22:0) (SMP0159626)